Pathway: Degradation of aromatic compounds - Streptomyces roseicoloratus
KEGG pathway sroc01220
Organism: Streptomyces roseicoloratus (Prokaryotes > Bacteria > Actinomycetota > Streptomyces)
Derived from the reference map by orthology, which does not show that the pathway is active here.
Class: Pathway map

Reactions
- trans-Cinnamate => cis-3-(3-Carboxyethenyl)-3,5-cyclohexadiene-1,2-diol. trans-Cinnamate + Oxygen + NADH + H+ <=> cis-3-(3-Carboxyethenyl)-3,5-cyclohexadiene-1,2-diol + NAD+ (R06783, EC 1.14.12.19). Catalysed by 3-phenylpropionate/trans-cinnamate dioxygenase ferredoxin reductase component: RGF97_23565, RGF97_25445; 3-phenylpropionate/trans-cinnamate dioxygenase ferredoxin component: RGF97_26570.
- 3,4-Dihydroxybenzoate => 3-Carboxy-cis,cis-muconate. 3,4-Dihydroxybenzoate + Oxygen <=> 3-Carboxy-cis,cis-muconate (R01631, EC 1.13.11.3). Catalysed by protocatechuate 3,4-dioxygenase, beta subunit: pcaH (RGF97_32270).
- 4-Hydroxybenzoate => 3,4-Dihydroxybenzoate. 4-Hydroxybenzoate + Oxygen + NADPH + H+ <=> 3,4-Dihydroxybenzoate + NADP+ + H2O (R01298, EC 1.14.13.2). Catalysed by p-hydroxybenzoate 3-monooxygenase: RGF97_32305.
- epsilon-Caprolactone => 6-Hydroxyhexanoic acid. epsilon-Caprolactone + H2O <=> 6-Hydroxyhexanoic acid (R03751, EC 3.1.1.17). Catalysed by gluconolactonase: RGF97_00230.
- Phenylpropanoate => cis-3-(Carboxy-ethyl)-3,5-cyclo-hexadiene-1,2-diol. Phenylpropanoate + Oxygen + NADH + H+ <=> cis-3-(Carboxy-ethyl)-3,5-cyclo-hexadiene-1,2-diol + NAD+ (R06782, EC 1.14.12.19). Catalysed by 3-phenylpropionate/trans-cinnamate dioxygenase ferredoxin reductase component: RGF97_23565, RGF97_25445; 3-phenylpropionate/trans-cinnamate dioxygenase ferredoxin component: RGF97_26570.
- 1-Hydroxymethylnaphthalene => 1-Naphthaldehyde. 1-Hydroxymethylnaphthalene + NAD+ <=> 1-Naphthaldehyde + NADH + H+ (R06917, EC 1.1.1.1). Catalysed by S-(hydroxymethyl)glutathione dehydrogenase / alcohol dehydrogenase: RGF97_06780, RGF97_27495.
- (2-Naphthyl)methanol => 2-Naphthaldehyde. (2-Naphthyl)methanol + NAD+ <=> 2-Naphthaldehyde + NADH + H+ (R06927, EC 1.1.1.1). Catalysed by S-(hydroxymethyl)glutathione dehydrogenase / alcohol dehydrogenase: RGF97_06780, RGF97_27495.
